EMBL GEMs Massilioclostridium coli Marseille P2976: Exchange and demand reactions
Organism: Massilioclostridium coli Marseille P2976
96 reactions.

Boundary reactions, extracellular space, both ways: D-Glucose; H2O; H+; 2-Phosphoglycolate; L-Leucine; L-Alanine; Chloride; 5-Methylthio-D-ribose; L Arabinitol; Acetaldehyde; Acetate; Phosphate; Riboflavin; Ammonium; L-Malate; D-Alanyl-D-alanine; D-Alanine; Glycine; L-Arginine; Maltose; Maltotriose; Amylose (n=300 repeat units, alpha-1,4-glc); D Arabinose; Fe3+; L-Lysine; Ornithine; Potassium; L-Proline; Benzoate; Calcium; 1,5-Diaminopentane; Cellulose (n=6 repeating units); Citrate; Magnesium; Mn2+; Co2+; Zinc; CO2; Coenzyme A; Cu2+; O2; L-Glutamate; Deoxyribose; D-Serine; Fe2+; Folate; D-Glucose 1-phosphate; Sn-Glycero-3-phosphoethanolamine; Glycerophosphoglycerol; D-Galactose; Galactitol; Reduced glutathione; D-Glucuronate; Glycogen (n=1500 repeat units) (glc alpha 1,4/6 glc); Glycogen; Hydrogen sulfide; L-Histidine; 4-Hydroxyphenylacetate; Indole 3 acetaldehyde; L-Isoleucine; L-alanine-L-glutamate; L-Lactate; L-Lyxose; D-Mannose 6-phosphate; Two linked disacharide pentapeptide murein units (uncrosslinked, middle of chain); Two disacharide linked murein units, pentapeptide crosslinked tetrapeptide (A2pm->D-ala) (middle of chain); Two disacharide linked murein units, pentapeptide corsslinked tripeptide (A2pm->A2pm) (middle of chain); Three linked disacharide pentapeptide murein units (uncrosslinked, middle of chain); Three disacharide linked murein units (pentapeptide crosslinked tetrapeptide (A2pm->D-ala) tetrapeptide corsslinked tetrapeptide (A2pm->D-ala)) (middle of chain); Two disacharide linked murein units, tetrapeptide corsslinked tetrapeptide (A2pm->D-ala) (middle of chain); Three disacharide linked murein units (tetrapeptide crosslinked tetrapeptide (A2pm->D-ala) & tetrapeptide corsslinked tetrapeptide (A2pm->D-ala)) (middle of chain); Two linked disacharide pentapeptide and tetrapeptide murein units (uncrosslinked, middle of chain); Two linked disacharide tetrapeptide murein units (uncrosslinked, middle of chain); Two linked disacharide tetrapeptide and tripeptide murein units (uncrosslinked, middle of chain); Two linked disacharide pentapeptide and tripeptide murein units (uncrosslinked, middle of chain); Undecaprenyl-diphospho-N-acetylmuramoyl-(N-acetylglucosamine)-L-ala-D-glu-meso-2,6-diaminopimeloyl-D-ala-D-ala; Undecaprenyl diphosphate; Nitrite; Undecaprenyl diphosphate galactose-rhamnose-mannose-abequose-acetyl; Phenylacetic acid; Phthiocerol dimycocerosate A (Mtb); (R)-Pantothenate; Propionate (n-C3:0); Pyridoxine; L-Valine; Spermidine; Urea; L-Rhamnose; Sulfur; Thiamin; Undecaprenyl phosphate; Uracil; Xanthine.
Boundary reactions, cytosol, leaves the system: 4-Hydroxy-benzyl alcohol; 5'-deoxyribose; (2R,4S)-2-methyl-2,3,3,4-tetrahydroxytetrahydrofuran.